Organism: Escherichia coli
Category: Metabolite Pathway / Metabolic

Steps:
1. Dihydroxyacetone phosphate + Hydrogen Ion + NADPH => NADP + Glycerol 3-phosphate; catalysed by glycerol-3-phosphate dehydrogenase (aerobic) (gpsA); EC 1.1.1.94
2. Acyl carrier protein (acpP) + Glycerol 3-phosphate => Acyl carrier protein (acpP) + LPA(18:1(9Z)/0:0); catalysed by Glycerol-3-phosphate acyltransferase (plsB)
3. LPA(18:1(9Z)/0:0) + Stearoyl-CoA => Coenzyme A + DG(19:1(9Z)/18:1(9Z)/0:0); catalysed by 1-acyl-sn-glycerol-3-phosphate acyltransferase (plsC)
4. Cytidine triphosphate + Hydrogen Ion + DG(19:1(9Z)/18:1(9Z)/0:0) => CDP-DG(19:1(9Z)/18:1(9Z)) + Pyrophosphate; catalysed by Phosphatidate cytidylyltransferase (cdsA)
5. CDP-DG(19:1(9Z)/18:1(9Z)) + Glycerol 3-phosphate => Cytidine monophosphate + Hydrogen Ion + PGP(18:1(9Z)/18:1(9Z)); catalysed by CDP-diacylglycerol--glycerol-3-phosphate 3-phosphatidyltransferase (pgsA)
6. CDP-DG(19:1(9Z)/18:1(9Z)) + L-Serine => Cytidine monophosphate + Hydrogen Ion + PS(19:iso/18:1(9Z)); catalysed by CDP-diacylglycerol--serine O-phosphatidyltransferase (pssA)
7. Acyl carrier protein (acpP) + LPA(18:1(9Z)/0:0) => Acyl carrier protein (acpP) + DG(19:1(9Z)/18:1(9Z)/0:0); catalysed by 1-acyl-sn-glycerol-3-phosphate acyltransferase (plsC)
8. Octadecenoyl-CoA (N-C18:1CoA) + Glycerol 3-phosphate => Coenzyme A + LPA(18:1(9Z)/0:0); catalysed by Glycerol-3-phosphate acyltransferase (plsB)
9. Water + PGP(16:0/16:0) => PG(16:0/16:0) + Phosphate; catalysed by phosphatidylglycerophosphatase (pgpB, pgpA)
10. PS(19:iso/17:0cycw7c) + Hydrogen Ion => PE(19:0cycw8c/17:0cycw7c) + Carbon dioxide; catalysed by Phosphatidylserine decarboxylase proenzyme (psd)
11. PG(16:0/16:0) + PE(19:0cycw8c/17:0cycw7c) => Ethanolamine + CL(19:0cycv8c/16:0/17:0cycw7c/16:0); catalysed by cardiolipin synthase c (clsC)

Linked pathways:
glycolysis and pyruvate dehydrogenase (SMP00807)

Proteins:
1-acyl-sn-glycerol-3-phosphate acyltransferase (plsC, P26647); Glycerol-3-phosphate dehydrogenase [NAD(P)+] (gpsA, P0A6S7); Phosphatidylglycerophosphatase A (pgpA, P18200); CDP-diacylglycerol--serine O-phosphatidyltransferase (pssA, P23830); Acyl carrier protein (acpP, P0A6A8); Glycerol-3-phosphate acyltransferase (plsB, P0A7A7); CDP-diacylglycerol--glycerol-3-phosphate 3-phosphatidyltransferase (pgsA, P0ABF8); cardiolipin synthase c (clsC, P75919); Phosphatidate cytidylyltransferase (cdsA, P0ABG1); Phosphatidylserine decarboxylase proenzyme (psd, P0A8K1); Phosphatidylglycerophosphatase B (pgpB, P0A924)

Metabolites:
CDP-DG(19:1(9Z)/18:1(9Z)); CL(19:0cycv8c/16:0/17:0cycw7c/16:0); Carbon dioxide; Coenzyme A; Cytidine monophosphate; Cytidine triphosphate; DG(19:1(9Z)/18:1(9Z)/0:0); Dihydroxyacetone phosphate; Ethanolamine; Glycerol 3-phosphate; Hydrogen Ion; L-Serine; LPA(18:1(9Z)/0:0); NADP; NADPH; Octadecenoyl-CoA (N-C18:1CoA); PE(19:0cycw8c/17:0cycw7c); PG(16:0/16:0); PGP(16:0/16:0); PGP(18:1(9Z)/18:1(9Z)); PS(19:iso/17:0cycw7c); PS(19:iso/18:1(9Z)); Phosphate; Pyrophosphate; Stearoyl-CoA; Water

Description:
Phospholipids are membrane components in E. coli. The major phospholipids of E. coli are phosphatidylethanolamine, phosphatidylglycerol, and cardiolipin. All phospholipids contain sn-glycerol-3-phosphate esterified with fatty acids at the sn-1 and sn-2 positions. The reaction starts from a glycerone phosphate (dihydroxyacetone phosphate) produced in glycolysis. The glycerone phosphate is transformed into an sn-glycerol 3-phosphate (glycerol 3 phosphate) by NADPH-driven glycerol-3-phosphate dehydrogenase. sn-Glycerol 3-phosphate is transformed to a 1-acyl-sn-glycerol 3-phosphate (lysophosphatidic acid). This can be achieved by an sn-glycerol-3-phosphate acyltransferase that interacts either with a long-chain acyl-CoA or with an acyl-[acp]. The 1-acyl-sn-glycerol 3-phosphate is transformed into a 1,2-diacyl-sn-glycerol 3-phosphate (phosphatidic acid) through a 1-acylglycerol-3-phosphate O-acyltransferase. This compound is then converted into a CPD-diacylglycerol through a CTP phosphatidate cytididyltransferase. CPD-diacylglycerol can be transformed either into an L-1-phosphatidylserine or an L-1-phosphatidylglycerol-phosphate through a phosphatidylserine synthase or a phosphatidylglycerophosphate synthase, respectively. The L-1-phosphatidylserine transforms into L-1-phosphatidylethanolamine through a phosphatidylserine decarboxylase. On the other hand, L-1-phosphatidylglycerol-phosphate gets transformed into an L-1-phosphatidyl-glycerol through a phosphatidylglycerophosphatase. These 2 products combine to produce a cardiolipin and an ethanolamine. The L-1 phosphatidyl-glycerol can also interact with cardiolipin synthase resulting in a glycerol and a cardiolipin.

References:
PMID 26443744, PMID 8041620, PMID 9278503, PMID 16738553, PMID 10074094, PMID 6251087, PMID 6997313, PMID 1557036, PMID 2995358, PMID 2002065, PMID 9205837, PMID 3042771, PMID 7610040, PMID 3003065, PMID 8195097, PMID 9097040, PMID 2846511, PMID 8940025

Pathway: Phospholipid Biosynthesis CL(19:0cycw7/16:0/17:0cycw7/16:0) (SMP0001347, PW001331)